One subsystem of lactis_Fisetin (AndrasHartmann/OptPipe), a genome-scale metabolic model of Lactococcus lactis: 27 reactions and 9 genes.

1. Deoxyadenosine deaminase, EC 3.5.4.4
   Deoxyadenosine + H2O + H => Deoxyinosine + Ammonium  (cytoplasm)
   Genes: llmg_0299

2. purine nucleoside phosphorylase Deoxyinosine, EC 2.4.2.1, 2.4.2.4
   Deoxyinosine + Phosphate <=> 2 Deoxy D ribose 1 phosphate + Hypoxanthine  (cytoplasm)
   Genes: llmg_1599

3. purine nucleoside phosphatase deoxyuridine, EC 2.4.2.1, 2.4.2.2, 2.4.2.3
   Deoxyuridine + Phosphate <=> 2 Deoxy D ribose 1 phosphate + Uracil  (cytoplasm)
   Genes: llmg_1720

4. purine nucleoside phosphorylase Deoxyadenosine, EC 2.4.2.1
   Deoxyadenosine + Phosphate <=> 2 Deoxy D ribose 1 phosphate + Adenine  (cytoplasm)
   Genes: llmg_1599

5. purine nucleoside phosphorylase Deoxyguanosine, EC 2.4.2.1, 2.4.2.4
   Deoxyguanosine + Phosphate <=> 2 Deoxy D ribose 1 phosphate + Guanine  (cytoplasm)
   Genes: llmg_1599

6. purine nucleoside phosphorylase Guanosine, EC 2.4.2.1, 2.4.2.15
   Guanosine + Phosphate <=> Guanine + alpha D Ribose 1 phosphate  (cytoplasm)
   Genes: llmg_1599

7. purine nucleoside phosphorylase Adenosine, EC 2.4.2.1
   Adenosine + Phosphate <=> Adenine + alpha D Ribose 1 phosphate  (cytoplasm)
   Genes: llmg_1599

8. purine nucleoside phosphorylase Inosine, EC 2.4.2.1, 2.4.2.15
   Inosine + Phosphate <=> Hypoxanthine + alpha D Ribose 1 phosphate  (cytoplasm)
   Genes: llmg_1599

9. purine nucleoside phosphorylase Xanthosine, EC 2.4.2.-, 2.4.2.1
   Phosphate + Xanthosine <=> alpha D Ribose 1 phosphate + Xanthine  (cytoplasm)
   Genes: llmg_1599

10. deoxyuridine kinase ATPDeoxyuridine, EC 2.7.1.145, 2.7.1.21
   ATP + Deoxyuridine => ADP + dUMP + H  (cytoplasm)
   Genes: llmg_0555

11. nucleoside diphosphate kinase ATPGDP, EC 2.7.4.6
   ATP + GDP <=> ADP + GTP  (cytoplasm)
   Genes: llmg_1119

12. nucleoside diphosphate kinase ATPUDP, EC 2.7.4.6
   ATP + UDP <=> ADP + UTP  (cytoplasm)

13. ribonucleoside triphosphate reductase UTP, EC 1.17.4.2
   Reduced_thioredoxin + UTP => dUTP + H2O + Oxidized_thioredoxin  (cytoplasm)
   Genes: llmg_1542 or llmg_0281

14. nucleoside diphosphate kinase ATPdUDP, EC 2.7.4.6
   ATP + dUDP <=> ADP + dUTP  (cytoplasm)

15. nucleoside diphosphate kinase ATPCDP, EC 2.7.4.6
   ATP + CDP <=> ADP + CTP  (cytoplasm)
   Genes: llmg_1119

16. ribonucleoside triphosphate reductase CTP, EC 1.17.4.2
   CTP + Reduced_thioredoxin => dCTP + H2O + Oxidized_thioredoxin  (cytoplasm)
   Genes: llmg_1542 or llmg_0281

17. nucleoside diphosphate kinase ATPdCDP, EC 2.7.4.6
   ATP + dCDP <=> ADP + dCTP  (cytoplasm)

18. nucleoside diphosphate kinase ATPdTDP, EC 2.7.4.6
   ATP + dTDP <=> ADP + dTTP  (cytoplasm)

19. ribonucleoside diphosphate reductase ADP, EC 1.17.4.1
   ADP + Reduced_thioredoxin => dADP + H2O + Oxidized_thioredoxin  (cytoplasm)
   Genes: llmg_1543 and llmg_1544

20. nucleoside diphosphate kinase ATPdADP, EC 2.7.4.6
   ATP + dADP <=> ADP + dATP  (cytoplasm)

21. ribonucleoside diphosphate reductase GDP, EC 1.17.4.1
   GDP + Reduced_thioredoxin => dGDP + H2O + Oxidized_thioredoxin  (cytoplasm)
   Genes: llmg_1543 and llmg_1544

22. nucleoside diphosphate kinase ATPdGDP, EC 2.7.4.6
   ATP + dGDP <=> ADP + dGTP  (cytoplasm)

23. ribonucleoside diphosphate reductase CDP, EC 1.17.4.1
   CDP + Reduced_thioredoxin => dCDP + H2O + Oxidized_thioredoxin  (cytoplasm)
   Genes: llmg_1543 and llmg_1544

24. ribonucleoside diphosphate reductase UDP, EC 1.17.4.1
   Reduced_thioredoxin + UDP => dUDP + H2O + Oxidized_thioredoxin  (cytoplasm)
   Genes: llmg_1543 and llmg_1544

25. ribonucleoside triphosphate reductase ATP, EC 1.17.4.2
   ATP + Reduced_thioredoxin => dATP + H2O + Oxidized_thioredoxin  (cytoplasm)
   Genes: llmg_1542 or llmg_0281

26. ribonucleoside triphosphate reductase GTP, EC 1.17.4.2
   GTP + Reduced_thioredoxin => dGTP + H2O + Oxidized_thioredoxin  (cytoplasm)
   Genes: llmg_1542 or llmg_0281

27. thymidine kinase ATPthymidine, EC 2.7.1.145, 2.7.1.21
   ATP + Thymidine => ADP + dTMP + H  (cytoplasm)
   Genes: llmg_0555

Subsystem: Nucleotide Salvage Pathways